Cardiolipin Biosynthesis CL(14:0/15:0/i-21:0/i-24:0) (PW201344)

Organism: Homo sapiens
Category: Metabolic

Summary
Cardiolipin (CL) is an important component of the inner mitochondrial membrane where it constitutes about 20% of the total lipid composition. It is essential for the optimal function of numerous enzymes that are involved in mitochondrial energy metabolism (Wikipedia). Cardiolipin biosynthesis occurs mainly in the mitochondria, but there also exists an alternative synthesis route for CDP-diacylglycerol that takes place in the endoplasmic reticulum. This second route may supplement this pathway. All membrane-localized enzymes are coloured dark green in the image. First, dihydroxyacetone phosphate (or glycerone phosphate) from glycolysis is used by the cytosolic enzyme glycerol-3-phosphate dehydrogenase [NAD(+)] to synthesize sn-glycerol 3-phosphate. Second, the mitochondrial outer membrane enzyme glycerol-3-phosphate acyltransferase esterifies an acyl-group to the sn-1 position of sn-glycerol 3-phosphate to form 1-acyl-sn-glycerol 3-phosphate (lysophosphatidic acid or LPA). Third, the enzyme 1-acyl-sn-glycerol-3-phosphate acyltransferase converts LPA into phosphatidic acid (PA or 1,2-diacyl-sn-glycerol 3-phosphate) by esterifying an acyl-group to the sn-2 position of the glycerol backbone. PA is then transferred to the inner mitochondrial membrane to continue cardiolipin synthesis. Fourth, magnesium-dependent phosphatidate cytidylyltransferase catalyzes the conversion of PA into CDP-diacylglycerol. Fifth, CDP-diacylglycerol--glycerol-3-phosphate 3-phosphatidyltransferase synthesizes phosphatidylglycerophosphate (PGP). Sixth, phosphatidylglycerophosphatase and protein-tyrosine phosphatase dephosphorylates PGP to form phosphatidylglycerol (PG). Last, cardiolipin synthase catalyzes the synthesis of cardiolipin by transferring a phosphatidyl group from a second CDP-diacylglycerol to PG. It requires a divalent metal cation cofactor.

Reactions among these elements
1. Dihydroxyacetone phosphate + NADH => Glycerol 3-phosphate + NAD; catalyst: Glycerol-3-phosphate dehydrogenase [NAD(+)], cytoplasmic (GPD1)
2. CDP-DG(14:0/15:0) + Glycerol 3-phosphate => PGP(14:0/15:0) + Cytidine monophosphate; catalyst: CDP-diacylglycerol--glycerol-3-phosphate 3-phosphatidyltransferase, mitochondrial
3. Tetradecanoyl-CoA  + Glycerol 3-phosphate => Coenzyme A + LysoPA(14:0/0:0); catalyst: Glycerol-3-phosphate acyltransferase (GPAM), glycerol-3-phosphate acyltransferase
4. LysoPA(14:0/0:0) + Pentadecanoyl-CoA => Coenzyme A + PA(14:0/15:0); catalyst: 1-Acyl-sn-glycerol-3-phosphate acyltransferase epsilon

Proteins
Glycerol-3-phosphate dehydrogenase [NAD(+)], cytoplasmic (GPD1, P21695); 1-Acyl-sn-glycerol-3-phosphate acyltransferase epsilon (AGPAT5, Q9NUQ2); Phosphatidate cytidylyltransferase 2 (CDS2, O95674); CDP-diacylglycerol--glycerol-3-phosphate 3-phosphatidyltransferase, mitochondrial (PGS1, Q32NB8); Phosphatidylglycerophosphatase and protein-tyrosine phosphatase 1 (PTPMT1, Q8WUK0); Cardiolipin synthase (CRLS1, Q9UJA2); Glycerol-3-phosphate acyltransferase

Genes in the diagram
GPAM

Metabolites
CDP-DG(14:0/15:0); CDP-DG(i-21:0/i-24:0); Coenzyme A; Cytidine monophosphate; Cytidine triphosphate; Dihydroxyacetone phosphate; Glycerol 3-phosphate; Hydrogen Ion; LysoPA(14:0/0:0); NAD; NADH; PA(14:0/15:0); Pentadecanoyl-CoA; PG(16:0/16:0); PGP(14:0/15:0); Phosphate; Pyrophosphate; Tetradecanoyl-CoA ; Water

References
PMID 16678169, PMID 21173190, PMID 22409430, PMID 18238778, PMID 16460752